TCA cycle V (2-oxoglutarate synthase) in Nostoc punctiforme
Subsystem of Nostoc-punctiforme (paromita98/RECONSTRUCTION-OF-GENOME-SCALE-METABOLIC-MODEL), a genome-scale metabolic model of Nostoc punctiforme. It holds 25 reactions and 6 genes.

- NAD + L-Malate ⇌ H+ + NADH + Oxaloacetate in the cytosol. (S)-malate:NAD+ oxidoreductase (EC 1.1.1.37), encoded by NC_010628_1_4950646_4949783.
- H2O + Acetyl-CoA + Oxaloacetate → H+ + CoA + Citrate in the cytosol. acetyl-CoA:oxaloacetate C-acetyltransferase (thioester-hydrolysing) (EC 2.3.3.3, 2.3.3.16, 2.3.3.1, 4.1.3.7), encoded by NC_010628_1_6942510_6941401.
- Citrate ⇌ Isocitrate in the cytosol. citrate hydroxymutase (EC 4.2.1.3, 4.2.1.4), encoded by NC_010628_1_2352457_2355111.
- NADP + Isocitrate → CO2 + 2-Oxoglutarate + NADPH in the cytosol. Isocitrate:NADP+ oxidoreductase (decarboxylating) (EC 1.1.1.42), encoded by NC_010628_1_6765260_6763857.
- NADP + Isocitrate ⇌ H+ + NADPH + Oxalosuccinate in the cytosol. Isocitrate:NADP+ oxidoreductase (decarboxylating) (EC 1.1.1.42), encoded by NC_010628_1_6765260_6763857.
- H+ + Oxalosuccinate → CO2 + 2-Oxoglutarate in the cytosol. oxalosuccinate carboxy-lyase (2-oxoglutarate-forming) (EC 1.1.1.42), encoded by NC_010628_1_6765260_6763857.
- NADP + D-threo-Isocitric acid ⇌ H+ + NADPH + Oxalosuccinate in the cytosol. Isocitrate:NADP+ oxidoreductase (EC 1.1.1.42), encoded by NC_010628_1_6765260_6763857.
- NADP + D-erythro-Isocitric acid ⇌ H+ + NADPH + Oxalosuccinate in the cytosol. Isocitrate:NADP+ oxidoreductase (EC 1.1.1.42), encoded by NC_010628_1_6765260_6763857.
- Isocitrate ⇌ H2O + cis-Aconitate in the cytosol. isocitrate hydro-lyase (cis-aconitate-forming) (EC 4.2.1.3, 4.2.1.4), encoded by NC_010628_1_2352457_2355111.
- Citrate ⇌ H2O + cis-Aconitate in the cytosol. citrate hydro-lyase (cis-aconitate-forming) (EC 4.2.1.3, 4.2.1.4), encoded by NC_010628_1_2352457_2355111.
- D-threo-Isocitric acid ⇌ H2O + cis-Aconitate in the cytosol. isocitrate hydro-lyase (cis-aconitate-forming) (EC 4.2.1.3, 4.2.1.4), encoded by NC_010628_1_2352457_2355111.
- D-erythro-Isocitric acid ⇌ H2O + cis-Aconitate in the cytosol. isocitrate hydro-lyase (cis-aconitate-forming) (EC 4.2.1.3, 4.2.1.4), encoded by NC_010628_1_2352457_2355111.
- Citrate ⇌ D-threo-Isocitric acid in the cytosol. citrate hydroxymutase (EC 4.2.1.3, 4.2.1.4), encoded by NC_010628_1_2352457_2355111.
- NADP + D-threo-Isocitric acid → CO2 + 2-Oxoglutarate + NADPH in the cytosol. Isocitrate:NADP+ oxidoreductase (decarboxylating) (EC 1.1.1.42), encoded by NC_010628_1_6765260_6763857.
- Citrate ⇌ D-erythro-Isocitric acid in the cytosol. citrate hydroxymutase (EC 4.2.1.3, 4.2.1.4), encoded by NC_010628_1_2352457_2355111.
- NADP + D-erythro-Isocitric acid → CO2 + 2-Oxoglutarate + NADPH in the cytosol. Isocitrate:NADP+ oxidoreductase (decarboxylating) (EC 1.1.1.42), encoded by NC_010628_1_6765260_6763857.
- L-Malate ⇌ H2O + Fumarate in the cytosol. (S)-malate hydro-lyase (fumarate-forming) (EC 4.2.1.2), encoded by NC_010628_1_3176410_3177783.
- Fumarate + Menaquinol 8 → Succinate + Menaquinone 8 in the cytosol. fumarate reductase (EC 1.3.5.1), encoded by NC_010628_1_3432224_3430503.
- ATP + CoA + Succinate ⇌ Phosphate + ADP + Succinyl-CoA in the cytosol. Succinate:CoA ligase (ADP-forming) (EC 6.2.1.5), no gene assigned.
- Succinate + Ubiquinone-8 → Fumarate + Ubiquinol-8 in the cytosol. fumarate reductase complex (i.e. FRD, involved in anaerobic respiration, repressed in aerobic respiration) (EC 1.3.5.1), encoded by NC_010628_1_3432224_3430503.
- Fumarate + 2-Demethylmenaquinol 8 → Succinate + 2-Demethylmenaquinone 8 in the cytosol. fumarate reductase (EC 1.3.5.1), encoded by NC_010628_1_3432224_3430503.
- Succinate + Ubiquinone-6 → Fumarate + Ubiquinol-6 in the cytosol. Succinic dehydrogenase (EC 1.3.5.1), encoded by NC_010628_1_3432224_3430503.
- Fumarate [cytosol] + mql7 [extracellular space] ⇌ Succinate [cytosol] + Menaquinone 7 [extracellular space]. succinate dehydrogenase (menaquinol 7:0 proton) (EC 1.3.5.1), encoded by NC_010628_1_3432224_3430503.
- Fumarate [cytosol] + methymenaquinol 7 [extracellular space] → Succinate [cytosol] + methylmenaquinone 7 [extracellular space]. succinate dehydrogenase (methylmenaquinol 7: 0proton) (EC 1.3.5.1), encoded by NC_010628_1_3432224_3430503.
- H+ + ATP + CoA + Itaconate ⇌ Phosphate + ADP + Itaconyl-CoA in the cytosol. Itaconate:CoA ligase (ADP-forming) (EC 6.2.1.5), no gene assigned.